GCA_003086375-draft (mjrimon/Sulfolobus-panGEM): L-proline biosynthesis III
Organism: an organism or community that the file does not name
3 reactions and 2 genes.

- 2-Oxoglutarate + Ornithine <=> L-Glutamate + L-Glutamate5-semialdehyde in the cytosol. L-Ornithine:2-oxo-acid aminotransferase (EC 2.6.1.13), encoded by PVU70519.1 or PVU70544.1.
- 2-Oxoglutarate + N2-Succinyl-L-ornithine <=> L-Glutamate + N-Succinyl-L-glutamate 5-semialdehyde in the cytosol. Ornithine ketoacid aminotransferase (EC 2.6.1.13), encoded by PVU70519.1 or PVU70544.1.
- 2-Oxoglutarate + Ornithine => H2O + H+ + L-Glutamate + 3,4-Dihydro-2H-Pyrrole-2-carboxylate in the cytosol. L-ornithine:2-oxoglutarate aminotransferase (EC 2.6.1.13), encoded by PVU70519.1 or PVU70544.1.

Genes: PVU70519.1, PVU70544.1